One subsystem of 1841133.4 (emmamglass/bacterialvaginosis_interactions), a genome-scale metabolic model of Gardnerella sp. 26-12: 10 reactions and 12 genes.
The model file names no subsystems; reactions are grouped by the subsystem or pathway that their identifiers have in BiGG, VMH, KEGG or MetaCyc, so a group may be only a fragment of its pathway.
Identifiers like gva:HMPREF0424_1022 are KEGG genes, often of other species, which seem to stand in for this genome's matching genes.

- Nicotinamide ribonucleotide + H2O ⇌ Nicotinate ribonucleotide + NH3 in the cytosol. Nicotinamide-D-ribonucleotide amidohydrolase (EC 3.5.1.42), encoded by gva:HMPREF0424_1022.
- PPi + Nicotinate ribonucleotide ⇌ PRPP + Niacin in the cytosol. Nicotinate Phosphoribosyltransferase (EC 2.4.2.11), encoded by aaxa:NCTC10138_01451 or gva:HMPREF0424_0330.
- Nicotinamide + H2O ⇌ NH3 + Niacin in the cytosol. Nicotinamidase (EC 3.5.1.19, 3.5.1.4), encoded by tep:TepRe1_1603 or tch:CHITON_0757.
- ATP + Nicotinate ribonucleotide → Deamido-NAD + PPi in the cytosol. Atp:Nicotinamide-Nucleotide Adenylyltransferase, Nucleus (EC 2.7.7.1, 2.7.7.18), encoded by mul:MUL_3692 or gva:HMPREF0424_1016.
- H2O + ATP + L-Glutamine + Deamido-NAD → NAD + PPi + AMP + L-Glutamate + 2 H+ in the cytosol. Nad(+) Synthase (Glutamine-Hydrolysing) (EC 6.3.5.1), encoded by gva:HMPREF0424_0887.
- H2O + Nicotinate ribonucleotide → Nicotinate D-ribonucleoside + Phosphate in the cytosol. Nicotinate D-ribonucleotide phosphohydrolase (EC 3.1.3.5), encoded by bana:BARAN1_0251.
- ATP + Nicotinamide ribonucleotide ⇌ NAD + PPi in the cytosol. Atp:Nicotinamide-Nucleotide Adenylyltransferase, Nucleus (EC 2.7.7.1, 2.7.7.18), encoded by mul:MUL_3692 or gva:HMPREF0424_1016.
- H2O + Nicotinamide ribonucleotide ⇌ N-Ribosylnicotinamide + Phosphate in the cytosol. Nicotinamide ribonucleotide phosphohydrolase (EC 3.1.3.5), encoded by bana:BARAN1_0251.
- H2O + N-Ribosylnicotinamide → H+ + Nicotinamide + beta-D-Ribofuranose in the cytosol. N-ribosylnicotinamide ribohydrolase (EC 3.2.2.-, 3.2.2.1), encoded by gva:HMPREF0424_0319 or gva:HMPREF0424_0577.
- ATP + NAD ⇌ NADP + ADP + H+ in the cytosol. Rxnbwi-19.X (EC 2.7.1.23), encoded by gva:HMPREF0424_0680.

Subsystem: Nicotinate and nicotinamide metabolism